panAcidaminococcus_intestini (opencobra/cobratoolbox): Folate metabolism
Organism: Acidaminococcus intestini RyC-MR95
24 reactions and 12 genes.

1. 4-amino-4-deoxychorismate synthase (ADCS), EC 2.6.1.85
   chorismate + L-glutamine -> 4-amino-4-deoxychorismate + L-glutamate  (cytosol)
   Genes: 568816.8.peg.2163 or 568816.8.peg.2163

2. dihydrofolate synthase (DHFS), EC 6.3.2.12, 6.3.2.17
   ATP + Dihydropteroate + L-glutamate -> ADP + 7,8-Dihydrofolate + H+ + phosphate  (cytosol)
   Genes: 568816.8.peg.559 and 568816.8.peg.559

3. Dihydrofolate Reductase (DHFR), EC 1.5.1.3
   7,8-Dihydrofolate + H+ + NADPH <-> NADP+ + 5,6,7,8-Tetrahydrofolate  (cytosol)

4. TetrahydrofolateL-glutamate gamma-ligase (ADP-forming) (FPGS_tm), EC 6.3.2.17
   ATP + L-glutamate + 5,6,7,8-Tetrahydrofolate -> ADP + H+ + phosphate + Tetrahydrofolyl-[Glu](2)  (cytosol)
   Genes: 568816.8.peg.559 and 568816.8.peg.559

5. Formate-Tetrahydrofolate Ligase (FTHFL)
   ATP + Formate + 5,6,7,8-Tetrahydrofolate -> 10-Formyltetrahydrofolate + ADP + phosphate  (cytosol)
   Genes: 568816.8.peg.280

6. Folylpolyglutamate Synthetase (10Fthf) (FPGS7)
   10-Formyltetrahydrofolate + ATP + 4 L-glutamate -> 10-formyltetrahydrofolate-[Glu](5) + ADP + 3 H2O + H+ + phosphate  (cytosol)
   Genes: 568816.8.peg.559 and 568816.8.peg.559

7. Methenyltetrahydrofolate Cyclohydrolase (MTHFC), EC 1.5.1.15, 3.5.4.9
   H2O + 5,10-Methenyltetrahydrofolate <-> 10-Formyltetrahydrofolate + H+  (cytosol)
   Genes: (568816.8.peg.211 and 568816.8.peg.211) or 568816.8.peg.280

8. Glutamate formiminotransferase (EC 2.1.2.5) @ Glutamate formyltransferase (GLUFORT)
   5-Formiminotetrahydrofolate + L-glutamate <-> N-Formimidoyl-L-glutamate + H+ + 5,6,7,8-Tetrahydrofolate  (cytosol)
   Genes: 568816.8.peg.279

9. alkaline phosphatase (Dihydroneopterin) (AKP1), EC 3.1.3.1
   7,8-dihydroneopterin 3-triphosphate(4-) + 3 H2O -> Dihydroneopterin + 2 H+ + 3 phosphate  (cytosol)
   Genes: 568816.8.peg.866

10. dihydroneopterin aldolase (DHNPA)
   Dihydroneopterin -> 2-Amino-4-hydroxy-6-hydroxymethyl-7,8-dihydropteridine + glycolaldehyde  (cytosol)

11. dihydropteroate synthase (DHPS)
   2-Amino-4-hydroxy-6-hydroxymethyl-7,8-dihydropteridine + 4-Aminobenzoate -> Dihydropteroate + H2O  (cytosol)
   Genes: 568816.8.peg.1442

12. 2-amino-4-hydroxy-6-hydroxymethyldihydropteridine diphosphokinase (HPPK)
   2-Amino-4-hydroxy-6-hydroxymethyl-7,8-dihydropteridine + ATP -> 2-Amino-4-hydroxy-6-hydroxymethyl-7,8-dihydropteridine diphosphate + AMP + H+  (cytosol)
   Genes: 568816.8.peg.1441

13. dihydropteroate synthase (FOLD3), EC 2.5.1.15
   2-Amino-4-hydroxy-6-hydroxymethyl-7,8-dihydropteridine diphosphate + 4-Aminobenzoate -> Dihydropteroate + Diphosphate  (cytosol)
   Genes: 568816.8.peg.1442

14. Meso-diaminopimelate D-dehydrogenase (DAPMDH)
   meso-2,6-Diaminoheptanedioate + H2O + NADP+ <-> H+ + L-2-Amino-6-oxopimelate + NADPH + Ammonium  (cytosol)
   Genes: 568816.8.peg.927

15. tetrahydrofolate NADP oxidoreductase, reversed (FOLRrev)
   Folate + H+ + 2 NADPH -> 2 NADP+ + 5,6,7,8-Tetrahydrofolate  (cytosol)

16. formimidoyltransferase cyclodeaminase (FTCD), EC 4.3.1.4
   5-Formiminotetrahydrofolate + 2 H+ -> 5,10-Methenyltetrahydrofolate + Ammonium  (cytosol)

17. Methylenetetrahydrofolate Dehydrogenase (NADP) (MTHFD), EC 1.5.1.5
   5,10-Methylenetetrahydrofolate + NADP+ <-> 5,10-Methenyltetrahydrofolate + NADPH  (cytosol)
   Genes: 568816.8.peg.211 and 568816.8.peg.211

18. 5-Formethyltetrahydrofolate Cyclo-Ligase (FTHFCL), EC 6.3.3.2
   5-formyltetrahydrofolate(2-) + ATP -> ADP + 5,10-Methenyltetrahydrofolate + phosphate  (cytosol)
   Genes: 568816.8.peg.755

19. methylenetetrahydrofolate reductase NADPH2 (METFR)
   5-Methyltetrahydrofolate + NADP+ <-> 2 H+ + 5,10-Methylenetetrahydrofolate + NADPH  (cytosol)
   Genes: 568816.8.peg.2206

20. 5-Methyltetrahydrofolate:NAD+ Oxidoreductase / Ec:1.5.1.20 (r0792)
   5-Methyltetrahydrofolate + NAD+ <-> 2 H+ + 5,10-Methylenetetrahydrofolate + NADH  (cytosol)
   Genes: 568816.8.peg.2206

21. GTP 7, 8-8, 9-Dihydrolase (r0120), EC 3.5.4.16
   GTP + H2O -> Formamidopyrimidine nucleoside triphosphate  (cytosol)
   Genes: 568816.8.peg.1443

22. Formamidopyrimidine Nucleoside Triphosphate 7, 8-8, 9-Dihydrolase (r0775), EC 3.5.4.16
   Formamidopyrimidine nucleoside triphosphate + H2O -> 2,5-Diaminopyrimidine nucleoside triphosphate + Formate + H+  (cytosol)
   Genes: 568816.8.peg.1443

23. GTP 7, 8-8, 9-Dihydrolase (r0777), EC 3.5.4.16
   2,5-Diaminopyrimidine nucleoside triphosphate -> 2,5-Diamino-6-(5-triphosphoryl-3,4-trihydroxy-2-oxopentyl)- amino-4-oxopyrimidine  (cytosol)
   Genes: 568816.8.peg.1443

24. 2-Amino-4-Hydroxy-6- (Erythro-1, 2, 3-Trihydroxypropyl) Dihydropteridine Triphosphate 7, 8-8, 9-Dihydrolase (r0708), EC 3.5.4.16
   7,8-dihydroneopterin 3-triphosphate(4-) + H2O -> 2,5-Diamino-6-(5-triphosphoryl-3,4-trihydroxy-2-oxopentyl)- amino-4-oxopyrimidine  (cytosol)
   Genes: 568816.8.peg.1443

Genes: 568816.8.peg.2163, 568816.8.peg.866, 568816.8.peg.927, 568816.8.peg.559, 568816.8.peg.1442, 568816.8.peg.755, 568816.8.peg.280, 568816.8.peg.279, 568816.8.peg.1441, 568816.8.peg.2206, 568816.8.peg.211, 568816.8.peg.1443